Glycerophospholipid metabolism in an organism or community that the file does not name (part 1 of 2)
Subsystem of Eubacterium rectale ERR1022318 (petemeng/metagenomics-best-practices), a genome-scale metabolic model of an organism or community that the file does not name. It holds 178 reactions and 22 genes.
The model file names no subsystems; reactions are grouped by the subsystem or pathway that their identifiers have in BiGG, VMH, KEGG or MetaCyc, so a group may be only a fragment of its pathway.

1. anteisoheptadecanoyl-UDP-glucosyltransferase (monoglucosyl)
   1,2-Dianteisoheptadecanoyl-sn-glycerol + UDPglucose ⇌ proton + Monoglucosyl-1,2 dianteisoheptadecanoylglycerol + UDP  (cytosol)
   Genes: ERR1022318.contigs.RAST.CDS.2914

2. anteisoheptadecanoyl-UDP-glucosyltransferase (diglucosyl)
   Monoglucosyl-1,2 dianteisoheptadecanoylglycerol + UDPglucose ⇌ Diglucosyl-1,2 dianteisoheptadecanoylglycerol + proton + UDP  (cytosol)
   Genes: ERR1022318.contigs.RAST.CDS.2914

3. 14-methyl-hexa-decanoyl-ACP[acyl-carrier-protein] transferase, EC 2.3.1.180
   14-methyl-hexa-decanoyl-ACP + Coenzyme A ⇌ acyl carrier protein + fa12coa,Anteiso-C17:0 CoA Anteisoheptadecanoyl-CoA  (cytosol)
   Genes: ERR1022318.contigs.RAST.CDS.1166

4. 2-methylbutanoyl-CoA[acyl-carrier-protein] transferase, EC 2.3.1.180
   2-methylbutanoyl-CoA(4-) + acyl carrier protein ⇌ 2-methylbutanoyl-ACP,2-methylbutyryl-ACP + Coenzyme A  (cytosol)
   Genes: ERR1022318.contigs.RAST.CDS.1166

5. 12-methyl-tetra-decanoyl-ACP[acyl-carrier-protein] transferase, EC 2.3.1.180
   12-methyl-tetra-decanoyl-ACP + Coenzyme A ⇌ acyl carrier protein + fa4coa,Anteiso-C15:0 CoA Anteisopentadecanoyl-CoA  (cytosol)
   Genes: ERR1022318.contigs.RAST.CDS.1166

6. 2-methylpropionyl-CoA[acyl-carrier-protein] transferase, EC 2.3.1.180
   acyl carrier protein + isobutyryl-CoA(4-) ⇌ 2-methylpropionyl-ACP,isobutyryl-ACP + Coenzyme A  (cytosol)
   Genes: ERR1022318.contigs.RAST.CDS.1166

7. 14-methyl-pentadecanoyl-ACP[acyl-carrier-protein] transferase, EC 2.3.1.180
   14-methyl-pentadecanoyl-ACP + Coenzyme A ⇌ acyl carrier protein + fa6coa,Iso-C16:0 CoA Isohexadecanoyl-CoA  (cytosol)
   Genes: ERR1022318.contigs.RAST.CDS.1166

8. 15-methyl-hexa-decanoyl-ACP[acyl-carrier-protein] transferase, EC 2.3.1.180
   15-methyl-hexa-decanoyl-ACP + Coenzyme A ⇌ acyl carrier protein + fa11coa, Iso-C17:0 CoA Isoheptadecanoyl-CoA  (cytosol)
   Genes: ERR1022318.contigs.RAST.CDS.1166

9. 13-methyl-tetra-decanoyl-ACP[acyl-carrier-protein] transferase, EC 2.3.1.180
   13-methyl-tetra-decanoyl-ACP + Coenzyme A ⇌ acyl carrier protein + fa3coa,Iso-C15:0 CoA Isopentadecanoyl-CoA  (cytosol)
   Genes: ERR1022318.contigs.RAST.CDS.1166

10. 12-methyl-tridecanoyl-ACP[acyl-carrier-protein] transferase, EC 2.3.1.180
   12-methyl-tridecanoyl-ACP + Coenzyme A ⇌ acyl carrier protein + fa1coa,Iso-C14:0 CoA Isotetradecanoyl-CoA  (cytosol)
   Genes: ERR1022318.contigs.RAST.CDS.1166

11. 3-methylbutanoyl-CoA[acyl-carrier-protein] transferase, EC 2.3.1.180
   acyl carrier protein + Isovaleryl-CoA ⇌ 3-methylbutanoyl-ACP,isovaleryl-ACP + Coenzyme A  (cytosol)
   Genes: ERR1022318.contigs.RAST.CDS.1166

12. hexadecanoyl-ACP[acyl-carrier-protein] transferase, EC 2.3.1.180
   Coenzyme A + Palmitoyl-ACP (n-C16:0ACP) ⇌ acyl carrier protein + Palmitoyl-CoA (n-C16:0CoA)  (cytosol)
   Genes: ERR1022318.contigs.RAST.CDS.1166

13. stearyl-ACP[acyl-carrier-protein] transferase, EC 2.3.1.180
   Coenzyme A + Octadecanoyl-ACP (n-C18:0ACP) ⇌ acyl carrier protein + Stearoyl-CoA (n-C18:0CoA)  (cytosol)
   Genes: ERR1022318.contigs.RAST.CDS.1166

14. tetradecanoyl-ACP[acyl-carrier-protein] transferase, EC 2.3.1.180
   Coenzyme A + Myristoyl-ACP (n-C14:0ACP) ⇌ acyl carrier protein + Tetradecanoyl-CoA (n-C14:0CoA)  (cytosol)
   Genes: ERR1022318.contigs.RAST.CDS.1166

15. myristoyl-1-acylglycerol-3-phosphate O-acyltransferase, EC 2.3.1.51
   1-tetradecanoyl-sn-glycerol 3-phosphate + Tetradecanoyl-CoA (n-C14:0CoA) → Coenzyme A + 1,2-ditetradecanoyl-sn-glycerol 3-phosphate  (cytosol)
   Genes: ERR1022318.contigs.RAST.CDS.2115 or ERR1022318.contigs.RAST.CDS.834

16. CDP-diacylglycerol synthetase (n-C14:0), EC 2.7.7.41
   CTP + proton + 1,2-ditetradecanoyl-sn-glycerol 3-phosphate → CDP-1,2-ditetradecanoylglycerol + Diphosphate  (cytosol)
   Genes: ERR1022318.contigs.RAST.CDS.3146

17. Phosphatidylglycerol synthase (n-C14:0), EC 2.7.8.5
   CDP-1,2-ditetradecanoylglycerol + Glycerol 3-phosphate → CMP + proton + Phosphatidylglycerophosphate (ditetradecanoyl, n-C14:0)  (cytosol)
   Genes: ERR1022318.contigs.RAST.CDS.702 or ERR1022318.contigs.RAST.CDS.255 or ERR1022318.contigs.RAST.CDS.807

18. phosphatidylglycerol phosphate phosphatase (n-C14:0), EC 3.1.3.27
   Water + Phosphatidylglycerophosphate (ditetradecanoyl, n-C14:0) → Phosphatidylglycerol (ditetradecanoyl, n-C14:0) + hydrogenphosphate  (cytosol)
   Genes: ERR1022318.contigs.RAST.CDS.2587

19. myristoyl-cardiolipin synthase, EC 2.7.8.-
   2 Phosphatidylglycerol (ditetradecanoyl, n-C14:0) ⇌ cardiolipin (tetratetradecanoyl, n-C14:0) + Glycerol  (cytosol)
   Genes: ERR1022318.contigs.RAST.CDS.256 or ERR1022318.contigs.RAST.CDS.2981 or ERR1022318.contigs.RAST.CDS.1779 or ERR1022318.contigs.RAST.CDS.1304

20. palmitoyl-cardiolipin synthase, EC 2.7.8.-
   2 Phosphatidylglycerol (dihexadecanoyl, n-C16:0) ⇌ cardiolipin (tetrahexadecanoyl, n-C16:0) + Glycerol  (cytosol)
   Genes: ERR1022318.contigs.RAST.CDS.1779 or ERR1022318.contigs.RAST.CDS.2981 or ERR1022318.contigs.RAST.CDS.256 or ERR1022318.contigs.RAST.CDS.1304

21. stearoyl-cardiolipin synthase, EC 2.7.8.-
   2 Phosphatidylglycerol (dioctadecanoyl, n-C18:0) ⇌ cardiolipin (tetraoctadecanoyl, n-C18:0) + Glycerol  (cytosol)
   Genes: ERR1022318.contigs.RAST.CDS.1779 or ERR1022318.contigs.RAST.CDS.2981 or ERR1022318.contigs.RAST.CDS.256 or ERR1022318.contigs.RAST.CDS.1304

22. anteisopentadecanoyl-cardiolipin synthase, EC 2.7.8.-
   2 Phosphatidylglycerol (12-methyl-tetradecanoyl, anteiso-C15) ⇌ cardiolipin (12-methyl-tetradecanoyl, anteiso-C15) + Glycerol  (cytosol)
   Genes: ERR1022318.contigs.RAST.CDS.1779 or ERR1022318.contigs.RAST.CDS.2981 or ERR1022318.contigs.RAST.CDS.256 or ERR1022318.contigs.RAST.CDS.1304

23. anteisoheptadecanoyl-cardiolipin synthase, EC 2.7.8.-
   2 Phosphatidylglycerol (14-methyl-hexadecanoyl, anteiso-C17) ⇌ cardiolipin (14-methyl-hexadecanoyl, anteiso-C17) + Glycerol  (cytosol)
   Genes: ERR1022318.contigs.RAST.CDS.1779 or ERR1022318.contigs.RAST.CDS.2981 or ERR1022318.contigs.RAST.CDS.256 or ERR1022318.contigs.RAST.CDS.1304

24. isotetradecanoyl-cardiolipin synthase, EC 2.7.8.-
   2 Phosphatidylglycerol (12-methyltridecanoyl, iso-C14) ⇌ cardiolipin (12-methyl-tridecanoyl, iso-C14) + Glycerol  (cytosol)
   Genes: ERR1022318.contigs.RAST.CDS.1304 or ERR1022318.contigs.RAST.CDS.1779 or ERR1022318.contigs.RAST.CDS.2981 or ERR1022318.contigs.RAST.CDS.256

25. isopentadecanoyl-cardiolipin synthase, EC 2.7.8.-
   2 Phosphatidylglycerol (13-methyltetradecanoyl, iso-C15) ⇌ cardiolipin (13-methyl-tetradecanoyl, iso-C15) + Glycerol  (cytosol)
   Genes: ERR1022318.contigs.RAST.CDS.1304 or ERR1022318.contigs.RAST.CDS.256 or ERR1022318.contigs.RAST.CDS.1779 or ERR1022318.contigs.RAST.CDS.2981

26. isohexadecanoyl-cardiolipin synthase, EC 2.7.8.-
   2 Phosphatidylglycerol (14-methylpentadecanoyl, iso-C16) ⇌ cardiolipin (14-methyl-pentadecanoyl, iso-C16) + Glycerol  (cytosol)
   Genes: ERR1022318.contigs.RAST.CDS.1304 or ERR1022318.contigs.RAST.CDS.2981 or ERR1022318.contigs.RAST.CDS.1779 or ERR1022318.contigs.RAST.CDS.256

27. isoheptadecanoyl-cardiolipin synthase, EC 2.7.8.-
   2 Phosphatidylglycerol (15-methyl-hexadecanoyl, iso-C17) ⇌ cardiolipin (15-methyl-hexadecanoyl, iso-C17) + Glycerol  (cytosol)
   Genes: ERR1022318.contigs.RAST.CDS.1779 or ERR1022318.contigs.RAST.CDS.2981 or ERR1022318.contigs.RAST.CDS.256 or ERR1022318.contigs.RAST.CDS.1304

28. Phosphatidylserine syntase (n-C14:0), EC 2.7.8.8
   CDP-1,2-ditetradecanoylglycerol + L-serine → CMP + proton + phosphatidylserine (ditetradecanoyl, n-C14:0)  (cytosol)
   Genes: ERR1022318.contigs.RAST.CDS.1886

29. Phosphatidylserine decarboxylase (n-C14:0), EC 4.1.1.65
   proton + phosphatidylserine (ditetradecanoyl, n-C14:0) → Carbon dioxide + phosphatidylethanolamine (ditetradecanoyl, n-C14:0)  (cytosol)
   Genes: ERR1022318.contigs.RAST.CDS.1887

30. stearoyl-1-acylglycerol-3-phosphate O-acyltransferase, EC 2.3.1.51
   1-octadecanoyl-sn-glycerol 3-phosphate + Stearoyl-CoA (n-C18:0CoA) → Coenzyme A + 1,2-dioctadecanoyl-sn-glycerol 3-phosphate  (cytosol)
   Genes: ERR1022318.contigs.RAST.CDS.834 or ERR1022318.contigs.RAST.CDS.2115

31. CDP-diacylglycerol synthetase (n-C18:0), EC 2.7.7.41
   CTP + proton + 1,2-dioctadecanoyl-sn-glycerol 3-phosphate → CDP-1,2-dioctadecanoylglycerol + Diphosphate  (cytosol)
   Genes: ERR1022318.contigs.RAST.CDS.3146

32. Phosphatidylglycerol synthase (n-C18:0), EC 2.7.8.5
   CDP-1,2-dioctadecanoylglycerol + Glycerol 3-phosphate → CMP + proton + Phosphatidylglycerophosphate (dioctadecanoyl, n-C18:0)  (cytosol)
   Genes: ERR1022318.contigs.RAST.CDS.702 or ERR1022318.contigs.RAST.CDS.255 or ERR1022318.contigs.RAST.CDS.807

33. phosphatidylglycerol phosphate phosphatase (n-C18:0), EC 3.1.3.27
   Water + Phosphatidylglycerophosphate (dioctadecanoyl, n-C18:0) → Phosphatidylglycerol (dioctadecanoyl, n-C18:0) + hydrogenphosphate  (cytosol)
   Genes: ERR1022318.contigs.RAST.CDS.2587

34. Phosphatidylserine syntase (n-C18:0), EC 2.7.8.8
   CDP-1,2-dioctadecanoylglycerol + L-serine → CMP + proton + phosphatidylserine (dioctadecanoyl, n-C18:0)  (cytosol)
   Genes: ERR1022318.contigs.RAST.CDS.1886

35. Phosphatidylserine decarboxylase (n-C18:0), EC 4.1.1.65
   proton + phosphatidylserine (dioctadecanoyl, n-C18:0) → Carbon dioxide + phosphatidylethanolamine (dioctadecanoyl, n-C18:0)  (cytosol)
   Genes: ERR1022318.contigs.RAST.CDS.1887

36. palmitoyl-1-acylglycerol-3-phosphate O-acyltransferase, EC 2.3.1.51
   1-hexadecanoyl-sn-glycerol 3-phosphate + Palmitoyl-CoA (n-C16:0CoA) → Coenzyme A + 1,2-dihexadecanoyl-sn-glycerol 3-phosphate  (cytosol)
   Genes: ERR1022318.contigs.RAST.CDS.834 or ERR1022318.contigs.RAST.CDS.2115

37. CDP-diacylglycerol synthetase (n-C16:0), EC 2.7.7.41
   CTP + proton + 1,2-dihexadecanoyl-sn-glycerol 3-phosphate → CDP-1,2-dihexadecanoylglycerol + Diphosphate  (cytosol)
   Genes: ERR1022318.contigs.RAST.CDS.3146

38. Phosphatidylglycerol synthase (n-C16:0), EC 2.7.8.5
   CDP-1,2-dihexadecanoylglycerol + Glycerol 3-phosphate → CMP + proton + Phosphatidylglycerophosphate (dihexadecanoyl, n-C16:0)  (cytosol)
   Genes: ERR1022318.contigs.RAST.CDS.702 or ERR1022318.contigs.RAST.CDS.255 or ERR1022318.contigs.RAST.CDS.807

39. phosphatidylglycerol phosphate phosphatase (n-C16:0), EC 3.1.3.27
   Water + Phosphatidylglycerophosphate (dihexadecanoyl, n-C16:0) → Phosphatidylglycerol (dihexadecanoyl, n-C16:0) + hydrogenphosphate  (cytosol)
   Genes: ERR1022318.contigs.RAST.CDS.2587

40. Phosphatidylserine syntase (n-C16:0), EC 2.7.8.8
   CDP-1,2-dihexadecanoylglycerol + L-serine → CMP + proton + phosphatidylserine (dihexadecanoyl, n-C16:0)  (cytosol)
   Genes: ERR1022318.contigs.RAST.CDS.1886

41. Phosphatidylserine decarboxylase (n-C16:0), EC 4.1.1.65
   proton + phosphatidylserine (dihexadecanoyl, n-C16:0) → Carbon dioxide + phosphatidylethanolamine (dihexadecanoyl, n-C16:0)  (cytosol)
   Genes: ERR1022318.contigs.RAST.CDS.1887

42. isotetradecanoyl-1-acylglycerol-3-phosphate O-acyltransferase, EC 2.3.1.51
   1-isotetradecanoyl-sn-glycerol 3-phosphate (12-methyl-tridecanoyl, iso-C14) + fa1coa,Iso-C14:0 CoA Isotetradecanoyl-CoA → Coenzyme A + proton + 1,2-diisotetradecanoyl-sn-glycerol 3-phosphate (12-methyl-tridecanoyl, iso-C14)  (cytosol)
   Genes: ERR1022318.contigs.RAST.CDS.2115 or ERR1022318.contigs.RAST.CDS.834

43. isotetradecanoyl-phosphatidate cytidylyltransferase, EC 2.7.7.41
   CTP + proton + 1,2-diisotetradecanoyl-sn-glycerol 3-phosphate (12-methyl-tridecanoyl, iso-C14) → CDP-1,2-diisotetradecanoylglycerol (12-methyl-tridecanoyl, iso-C14) + Diphosphate  (cytosol)
   Genes: ERR1022318.contigs.RAST.CDS.3146

44. isotetradecanoyl-CDPdiacylglycerolsn-glycerol-3-phosphate 3-phosphatidyltransferase, EC 2.7.8.5
   CDP-1,2-diisotetradecanoylglycerol (12-methyl-tridecanoyl, iso-C14) + Glycerol 3-phosphate → CMP + proton + Phosphatidylglycerophosphate (12-methyltridecanoyl, iso-C14)  (cytosol)
   Genes: ERR1022318.contigs.RAST.CDS.807 or ERR1022318.contigs.RAST.CDS.255 or ERR1022318.contigs.RAST.CDS.702

45. isotetradecanoyl-Phosphatidylglycerophosphate phosphohydrolase, EC 3.1.3.27
   Water + Phosphatidylglycerophosphate (12-methyltridecanoyl, iso-C14) → Phosphatidylglycerol (12-methyltridecanoyl, iso-C14) + hydrogenphosphate  (cytosol)
   Genes: ERR1022318.contigs.RAST.CDS.2587

46. isotetradecanoyl-CDPdiacylglycerol-serine O-phosphatidyltransferase, EC 2.7.8.8
   CDP-1,2-diisotetradecanoylglycerol (12-methyl-tridecanoyl, iso-C14) + L-serine → CMP + proton + Phosphatidylserine (12-methyl-tridecanoyl, iso-C14)  (cytosol)
   Genes: ERR1022318.contigs.RAST.CDS.1886

47. isotetradecanoyl-phosphatidylserine decarboxylase, EC 4.1.1.65
   proton + Phosphatidylserine (12-methyl-tridecanoyl, iso-C14) → Carbon dioxide + Phosphatidylethanolamine (12-methyl-tridecanoyl, iso-C14)  (cytosol)
   Genes: ERR1022318.contigs.RAST.CDS.1887

48. isotetradecanoyl-glycerol-3-phosphate O-acyltransferase, EC 2.3.1.15
   Glycerol 3-phosphate + proton + fa1coa,Iso-C14:0 CoA Isotetradecanoyl-CoA → 1-isotetradecanoyl-sn-glycerol 3-phosphate (12-methyl-tridecanoyl, iso-C14) + Coenzyme A  (cytosol)
   Genes: ERR1022318.contigs.RAST.CDS.2293 and (ERR1022318.contigs.RAST.CDS.2913 or ERR1022318.contigs.RAST.CDS.1641)

49. isopentadecanoyl-1-acylglycerol-3-phosphate O-acyltransferase, EC 2.3.1.51
   1-isopentadecanoyl-sn-glycerol 3-phosphate (13-methyl-tetradecanoyl, iso-C15) + fa3coa,Iso-C15:0 CoA Isopentadecanoyl-CoA → Coenzyme A + proton + 1,2-diisopentadecanoyl-sn-glycerol 3-phosphate (13-methyl-tetradecanoyl, iso-C15)  (cytosol)
   Genes: ERR1022318.contigs.RAST.CDS.2115 or ERR1022318.contigs.RAST.CDS.834

50. isopentadecanoyl-phosphatidate cytidylyltransferase, EC 2.7.7.41
   CTP + proton + 1,2-diisopentadecanoyl-sn-glycerol 3-phosphate (13-methyl-tetradecanoyl, iso-C15) → CDP-1,2-diisopentadecanoylglycerol (13-methyl-tetradecanoyl, iso-C15) + Diphosphate  (cytosol)
   Genes: ERR1022318.contigs.RAST.CDS.3146

51. isopentadecanoyl-CDPdiacylglycerolsn-glycerol-3-phosphate 3-phosphatidyltransferase, EC 2.7.8.5
   CDP-1,2-diisopentadecanoylglycerol (13-methyl-tetradecanoyl, iso-C15) + Glycerol 3-phosphate → CMP + proton + Phosphatidylglycerophosphate (13-methyltetradecanoyl, iso-C15)  (cytosol)
   Genes: ERR1022318.contigs.RAST.CDS.255 or ERR1022318.contigs.RAST.CDS.702 or ERR1022318.contigs.RAST.CDS.807

52. isopentadecanoyl-Phosphatidylglycerophosphate phosphohydrolase, EC 3.1.3.27
   Water + Phosphatidylglycerophosphate (13-methyltetradecanoyl, iso-C15) → Phosphatidylglycerol (13-methyltetradecanoyl, iso-C15) + hydrogenphosphate  (cytosol)
   Genes: ERR1022318.contigs.RAST.CDS.2587

53. isopentadecanoyl-CDPdiacylglycerol-serine O-phosphatidyltransferase, EC 2.7.8.8
   CDP-1,2-diisopentadecanoylglycerol (13-methyl-tetradecanoyl, iso-C15) + L-serine → CMP + proton + Phosphatidylserine (13-methyl-tetradecanoyl, iso-C15)  (cytosol)
   Genes: ERR1022318.contigs.RAST.CDS.1886

54. isopentadecanoyl-phosphatidylserine decarboxylase, EC 4.1.1.65
   proton + Phosphatidylserine (13-methyl-tetradecanoyl, iso-C15) → Carbon dioxide + Phosphatidylethanolamine (13-methyl-tetradecanoyl, iso-C15)  (cytosol)
   Genes: ERR1022318.contigs.RAST.CDS.1887

55. isopentadecanoyl-glycerol-3-phosphate O-acyltransferase, EC 2.3.1.15
   Glycerol 3-phosphate + proton + fa3coa,Iso-C15:0 CoA Isopentadecanoyl-CoA → 1-isopentadecanoyl-sn-glycerol 3-phosphate (13-methyl-tetradecanoyl, iso-C15) + Coenzyme A  (cytosol)
   Genes: ERR1022318.contigs.RAST.CDS.2293 and (ERR1022318.contigs.RAST.CDS.1641 or ERR1022318.contigs.RAST.CDS.2913)

56. isoheptadecanoyl-1-acylglycerol-3-phosphate O-acyltransferase, EC 2.3.1.51
   1-isoheptadecanoyl-sn-glycerol 3-phosphate (15-methyl-hexadecanoyl, iso-C17) + fa11coa, Iso-C17:0 CoA Isoheptadecanoyl-CoA → Coenzyme A + 1,2-diisoheptadecanoyl-sn-glycerol 3-phosphate (15-methyl-hexadecanoyl, iso-C17)  (cytosol)
   Genes: ERR1022318.contigs.RAST.CDS.834 or ERR1022318.contigs.RAST.CDS.2115

57. isoheptadecanoyl-phosphatidate cytidylyltransferase, EC 2.7.7.41
   CTP + proton + 1,2-diisoheptadecanoyl-sn-glycerol 3-phosphate (15-methyl-hexadecanoyl, iso-C17) → CDP-1,2-diisoheptadecanoylglycerol (15-methyl-hexadecanoyl, iso-C17) + Diphosphate  (cytosol)
   Genes: ERR1022318.contigs.RAST.CDS.3146

58. isoheptadecanoyl-CDPdiacylglycerolsn-glycerol-3-phosphate 3-phosphatidyltransferase, EC 2.7.8.5
   CDP-1,2-diisoheptadecanoylglycerol (15-methyl-hexadecanoyl, iso-C17) + Glycerol 3-phosphate → CMP + proton + Phosphatidylglycerophosphate (15-methyl-hexadecanoyl, iso-C17)  (cytosol)
   Genes: ERR1022318.contigs.RAST.CDS.807 or ERR1022318.contigs.RAST.CDS.255 or ERR1022318.contigs.RAST.CDS.702

59. isoheptadecanoyl-Phosphatidylglycerophosphate phosphohydrolase, EC 3.1.3.27
   Water + Phosphatidylglycerophosphate (15-methyl-hexadecanoyl, iso-C17) → Phosphatidylglycerol (15-methyl-hexadecanoyl, iso-C17) + hydrogenphosphate  (cytosol)
   Genes: ERR1022318.contigs.RAST.CDS.2587

60. isoheptadecanoyl-CDPdiacylglycerol-serine O-phosphatidyltransferase, EC 2.7.8.8
   CDP-1,2-diisoheptadecanoylglycerol (15-methyl-hexadecanoyl, iso-C17) + L-serine → CMP + proton + Phosphatidylserine (15-methyl-hexadecanoyl, iso-C17)  (cytosol)
   Genes: ERR1022318.contigs.RAST.CDS.1886

61. isoheptadecanoyl-phosphatidylserine decarboxylase, EC 4.1.1.65
   proton + Phosphatidylserine (15-methyl-hexadecanoyl, iso-C17) → Carbon dioxide + Phosphatidylethanolamine (15-methyl-hexadecanoyl, iso-C17)  (cytosol)
   Genes: ERR1022318.contigs.RAST.CDS.1887

62. isoheptadecanoyl-glycerol-3-phosphate O-acyltransferase, EC 2.3.1.15
   Glycerol 3-phosphate + fa11coa, Iso-C17:0 CoA Isoheptadecanoyl-CoA → 1-isoheptadecanoyl-sn-glycerol 3-phosphate (15-methyl-hexadecanoyl, iso-C17) + Coenzyme A  (cytosol)
   Genes: (ERR1022318.contigs.RAST.CDS.2913 or ERR1022318.contigs.RAST.CDS.1641) and ERR1022318.contigs.RAST.CDS.2293

63. isohexadecanoyl-1-acylglycerol-3-phosphate O-acyltransferase, EC 2.3.1.51
   1-isohexadecanoyl-sn-glycerol 3-phosphate (14-methyl-pentadecanoyl, iso-C16) + fa6coa,Iso-C16:0 CoA Isohexadecanoyl-CoA → Coenzyme A + proton + 1,2-diisohexadecanoyl-sn-glycerol 3-phosphate (14-methyl-pentadecanoyl, iso-C16)  (cytosol)
   Genes: ERR1022318.contigs.RAST.CDS.834 or ERR1022318.contigs.RAST.CDS.2115

64. isohexadecanoyl-phosphatidate cytidylyltransferase, EC 2.7.7.41
   CTP + proton + 1,2-diisohexadecanoyl-sn-glycerol 3-phosphate (14-methyl-pentadecanoyl, iso-C16) → CDP-1,2-diisohexadecanoylglycerol (14-methyl-pentadecanoyl, iso-C16) + Diphosphate  (cytosol)
   Genes: ERR1022318.contigs.RAST.CDS.3146

65. isohexadecanoyl-CDPdiacylglycerolsn-glycerol-3-phosphate 3-phosphatidyltransferase, EC 2.7.8.5
   CDP-1,2-diisohexadecanoylglycerol (14-methyl-pentadecanoyl, iso-C16) + Glycerol 3-phosphate → CMP + proton + Phosphatidylglycerophosphate (14-methylpentadecanoyl, iso-C16)  (cytosol)
   Genes: ERR1022318.contigs.RAST.CDS.702 or ERR1022318.contigs.RAST.CDS.255 or ERR1022318.contigs.RAST.CDS.807

66. isohexadecanoyl-Phosphatidylglycerophosphate phosphohydrolase, EC 3.1.3.27
   Water + Phosphatidylglycerophosphate (14-methylpentadecanoyl, iso-C16) → Phosphatidylglycerol (14-methylpentadecanoyl, iso-C16) + hydrogenphosphate  (cytosol)
   Genes: ERR1022318.contigs.RAST.CDS.2587

67. isohexadecanoyl-CDPdiacylglycerol-serine O-phosphatidyltransferase, EC 2.7.8.8
   CDP-1,2-diisohexadecanoylglycerol (14-methyl-pentadecanoyl, iso-C16) + L-serine → CMP + proton + Phosphatidylserine (14-methyl-pentadecanoyl, iso-C16)  (cytosol)
   Genes: ERR1022318.contigs.RAST.CDS.1886

68. isohexadecanoyl-phosphatidylserine decarboxylase, EC 4.1.1.65
   proton + Phosphatidylserine (14-methyl-pentadecanoyl, iso-C16) → Carbon dioxide + Phosphatidylethanolamine (14-methyl-pentadecanoyl, iso-C16)  (cytosol)
   Genes: ERR1022318.contigs.RAST.CDS.1887

69. isohexadecanoyl-glycerol-3-phosphate O-acyltransferase, EC 2.3.1.15
   Glycerol 3-phosphate + proton + fa6coa,Iso-C16:0 CoA Isohexadecanoyl-CoA → 1-isohexadecanoyl-sn-glycerol 3-phosphate (14-methyl-pentadecanoyl, iso-C16) + Coenzyme A  (cytosol)
   Genes: (ERR1022318.contigs.RAST.CDS.1641 or ERR1022318.contigs.RAST.CDS.2913) and ERR1022318.contigs.RAST.CDS.2293

70. anteisopentadecanoyl-1-acylglycerol-3-phosphate O-acyltransferase, EC 2.3.1.51
   1-anteisopentadecanoyl-sn-glycerol 3-phosphate (12-methyl-tetradecanoyl, anteiso-C15) + fa4coa,Anteiso-C15:0 CoA Anteisopentadecanoyl-CoA → Coenzyme A + proton + 1,2-dianteisopentadecanoyl-sn-glycerol 3-phosphate (12-methyl-tetradecanoyl, anteiso-C15)  (cytosol)
   Genes: ERR1022318.contigs.RAST.CDS.834 or ERR1022318.contigs.RAST.CDS.2115

71. anteisopentadecanoyl-phosphatidate cytidylyltransferase, EC 2.7.7.41
   CTP + proton + 1,2-dianteisopentadecanoyl-sn-glycerol 3-phosphate (12-methyl-tetradecanoyl, anteiso-C15) → CDP-1,2-dianteisopentadecanoylglycerol (12-methyl-tetradecanoyl, anteiso-C15) + Diphosphate  (cytosol)
   Genes: ERR1022318.contigs.RAST.CDS.3146

72. anteisopentadecanoyl-CDPdiacylglycerolsn-glycerol-3-phosphate 3-phosphatidyltransferase, EC 2.7.8.5
   CDP-1,2-dianteisopentadecanoylglycerol (12-methyl-tetradecanoyl, anteiso-C15) + Glycerol 3-phosphate → CMP + proton + Phosphatidylglycerophosphate (12-methyl-tetradecanoyl, anteiso-C15)  (cytosol)
   Genes: ERR1022318.contigs.RAST.CDS.702 or ERR1022318.contigs.RAST.CDS.255 or ERR1022318.contigs.RAST.CDS.807

73. anteisopentadecanoyl-Phosphatidylglycerophosphate phosphohydrolase, EC 3.1.3.27
   Water + Phosphatidylglycerophosphate (12-methyl-tetradecanoyl, anteiso-C15) → Phosphatidylglycerol (12-methyl-tetradecanoyl, anteiso-C15) + hydrogenphosphate  (cytosol)
   Genes: ERR1022318.contigs.RAST.CDS.2587

74. anteisopentadecanoyl-CDPdiacylglycerol-serine O-phosphatidyltransferase, EC 2.7.8.8
   CDP-1,2-dianteisopentadecanoylglycerol (12-methyl-tetradecanoyl, anteiso-C15) + L-serine → CMP + proton + Phosphatidylserine (12-methyl-tetradecanoyl, anteiso-C15)  (cytosol)
   Genes: ERR1022318.contigs.RAST.CDS.1886

75. anteisopentadecanoyl-phosphatidylserine decarboxylase, EC 4.1.1.65
   proton + Phosphatidylserine (12-methyl-tetradecanoyl, anteiso-C15) → Carbon dioxide + Phosphatidylethanolamine (12-methyl-tetradecanoyl, anteiso-C15)  (cytosol)
   Genes: ERR1022318.contigs.RAST.CDS.1887

76. anteisopentadecanoyl-glycerol-3-phosphate O-acyltransferase, EC 2.3.1.15
   fa4coa,Anteiso-C15:0 CoA Anteisopentadecanoyl-CoA + Glycerol 3-phosphate + proton → 1-anteisopentadecanoyl-sn-glycerol 3-phosphate (12-methyl-tetradecanoyl, anteiso-C15) + Coenzyme A  (cytosol)
   Genes: ERR1022318.contigs.RAST.CDS.2293 and (ERR1022318.contigs.RAST.CDS.2913 or ERR1022318.contigs.RAST.CDS.1641)

77. anteisoheptadecanoyl-1-acylglycerol-3-phosphate O-acyltransferase, EC 2.3.1.51
   1-anteisoheptadecanoyl-sn-glycerol 3-phosphate (14-methyl-hexadecanoyl, anteiso-C17) + fa12coa,Anteiso-C17:0 CoA Anteisoheptadecanoyl-CoA → Coenzyme A + 1,2-dianteisoheptadecanoyl-sn-glycerol 3-phosphate (14-methyl-hexadecanoyl, anteiso-C17)  (cytosol)
   Genes: ERR1022318.contigs.RAST.CDS.2115 or ERR1022318.contigs.RAST.CDS.834

78. anteisoheptadecanoyl-phosphatidate cytidylyltransferase, EC 2.7.7.41
   CTP + proton + 1,2-dianteisoheptadecanoyl-sn-glycerol 3-phosphate (14-methyl-hexadecanoyl, anteiso-C17) → CDP-1,2-dianteisoheptadecanoylglycerol (14-methyl-hexadecanoyl, anteiso-C17) + Diphosphate  (cytosol)
   Genes: ERR1022318.contigs.RAST.CDS.3146

79. anteisoheptadecanoyl-CDPdiacylglycerolsn-glycerol-3-phosphate 3-phosphatidyltransferase, EC 2.7.8.5
   CDP-1,2-dianteisoheptadecanoylglycerol (14-methyl-hexadecanoyl, anteiso-C17) + Glycerol 3-phosphate → CMP + proton + Phosphatidylglycerophosphate (14-methyl-hexadecanoyl, anteiso-C17)  (cytosol)
   Genes: ERR1022318.contigs.RAST.CDS.255 or ERR1022318.contigs.RAST.CDS.702 or ERR1022318.contigs.RAST.CDS.807

80. anteisoheptadecanoyl-Phosphatidylglycerophosphate phosphohydrolase, EC 3.1.3.27
   Water + Phosphatidylglycerophosphate (14-methyl-hexadecanoyl, anteiso-C17) → Phosphatidylglycerol (14-methyl-hexadecanoyl, anteiso-C17) + hydrogenphosphate  (cytosol)
   Genes: ERR1022318.contigs.RAST.CDS.2587

81. anteisoheptadecanoyl-CDPdiacylglycerol-serine O-phosphatidyltransferase, EC 2.7.8.8
   CDP-1,2-dianteisoheptadecanoylglycerol (14-methyl-hexadecanoyl, anteiso-C17) + L-serine → CMP + proton + Phosphatidylserine (14-methyl-hexadecanoyl, anteiso-C17)  (cytosol)
   Genes: ERR1022318.contigs.RAST.CDS.1886

82. anteisoheptadecanoyl-phosphatidylserine decarboxylase, EC 4.1.1.65
   proton + Phosphatidylserine (14-methyl-hexadecanoyl, anteiso-C17) → Carbon dioxide + Phosphatidylethanolamine (14-methyl-hexadecanoyl, anteiso-C17)  (cytosol)
   Genes: ERR1022318.contigs.RAST.CDS.1887

83. anteisoheptadecanoyl-glycerol-3-phosphate O-acyltransferase, EC 2.3.1.15
   fa12coa,Anteiso-C17:0 CoA Anteisoheptadecanoyl-CoA + Glycerol 3-phosphate → 1-anteisoheptadecanoyl-sn-glycerol 3-phosphate (14-methyl-hexadecanoyl, anteiso-C17) + Coenzyme A  (cytosol)
   Genes: (ERR1022318.contigs.RAST.CDS.2913 or ERR1022318.contigs.RAST.CDS.1641) and ERR1022318.contigs.RAST.CDS.2293